One subsystem of Model Exported from COBRA Toolbox (emilpaulitz/PCM), a genome-scale metabolic model of an organism or community that the file does not name: 14 reactions and 9 genes.

reaction | equation | compartment | EC | gene rule | PMID
ATP:L-aspartate 4-phosphotransferase | Adenosine 5-triphosphate + Aspartate + 69.165 prot_G00362 => Adenosine 5-diphosphate + Aspartyl-4-phosphate | chloroplast | 2.7.2.4 | ATTanz_1_1G37820 | -
L-Aspartate-4-semialdehyde:NADP+ oxidoreductase (phosphorylating) (reversible) | Nicotinamide adenine dinucleotide phosphate - reduced + H+, proton + Aspartyl-4-phosphate + 0.447034 prot_standard => Nicotinamide adenine dinucleotide phosphate + Orthophosphate + Aspartate 4-semialdehyde | chloroplast | 1.2.1.11 | - | -
Tetrahydrodipicolinate synthase | Pyruvate + Aspartate 4-semialdehyde + 0.020126 prot_G00491 => H2O, water + H+, proton + (2S,4S)-4-Hydroxy-2,3,4,5-tetrahydrodipicolinate | chloroplast | 4.3.3.7 | ATTanz_1_2G44640 | -
DAP aminotransferase | H2O, water + Glutamate + H+, proton + 2,3,4,5-Tetrahydrodipicolinate + 0.614898 prot_G01003 => alpha-Ketoglutarate, 2-Oxoglutarate + Diaminopimelate | chloroplast | 2.6.1.83 | ATTanz_1_4G40790 | -
LL-2,6-diaminoheptanedioate:2-oxoglutarate aminotransferase | alpha-Ketoglutarate, 2-Oxoglutarate + Diaminopimelate + 0.614898 prot_G01003 => H2O, water + Glutamate + H+, proton + 2,3,4,5-Tetrahydrodipicolinate | chloroplast | 2.6.1.83 | ATTanz_1_4G40790 | -
LL-2,6-diaminoheptanedioate:2-oxoglutarate aminotransferase (reversible) | H2O, water + Glutamate + H+, proton + 2,3,4,5-Tetrahydrodipicolinate + 0.614898 prot_G01003 => alpha-Ketoglutarate, 2-Oxoglutarate + Diaminopimelate | chloroplast | 2.6.1.83 | ATTanz_1_4G40790 | -
LL-2,6-Diaminoheptanedioate 2-epimerase | Diaminopimelate + 0.070395 prot_G00876 => meso-Diaminopimelate | chloroplast | 5.1.1.7 | ATTanz_1_3G49290 | -
DAP decarboxylase | H+, proton + meso-Diaminopimelate + 0.795225 prot_G00671 => CO2, carbon dioxide + Lysine | chloroplast | 4.1.1.20 | ATTanz_1_3G23420 | -
DAP decarboxylase | H+, proton + meso-Diaminopimelate + 0.804402 prot_G01467 => CO2, carbon dioxide + Lysine | chloroplast | 4.1.1.20 | ATTanz_1_5G20020 | -
LL-2,6-Diaminoheptanedioate 2-epimerase (reversible) | meso-Diaminopimelate + 0.070395 prot_G00876 => Diaminopimelate | chloroplast | 5.1.1.7 | ATTanz_1_3G49290 | -
L-Aspartate-4-semialdehyde:NADP+ oxidoreductase (phosphorylating) | Nicotinamide adenine dinucleotide phosphate + Orthophosphate + Aspartate 4-semialdehyde + 0.447034 prot_standard => Nicotinamide adenine dinucleotide phosphate - reduced + H+, proton + Aspartyl-4-phosphate | chloroplast | 1.2.1.11 | - | -
ATP:L-aspartate 4-phosphotransferase | Adenosine 5-triphosphate + Aspartate + 42.631 prot_G00842 => Adenosine 5-diphosphate + Aspartyl-4-phosphate | chloroplast | 2.7.2.4 | ATTanz_1_3G11080 | -
ATP:L-aspartate 4-phosphotransferase | Adenosine 5-triphosphate + Aspartate + 69.8065 prot_G00982 => Adenosine 5-diphosphate + Aspartyl-4-phosphate | chloroplast | 2.7.2.4 | ATTanz_1_4G27060 | -
ATP:L-aspartate 4-phosphotransferase | Adenosine 5-triphosphate + Aspartate + 43.3834 prot_G01564 => Adenosine 5-diphosphate + Aspartyl-4-phosphate | chloroplast | 2.7.2.4 | ATTanz_1_5G21050 | -

Genes: ATTanz_1_4G40790, ATTanz_1_3G23420, ATTanz_1_5G20020, ATTanz_1_2G44640, ATTanz_1_1G37820, ATTanz_1_3G11080, ATTanz_1_4G27060, ATTanz_1_5G21050, ATTanz_1_3G49290

Subsystem: MetaCyc:L-lysine biosynthesis VI